# Biosynthesis of cofactors - Simiaoa sunii
KEGG pathway ssun01240
Organism: Simiaoa sunii (Prokaryotes > Bacteria > Clostridia > Simiaoa)
Projected from a reference pathway through KEGG orthologs, so not all of it need apply to this organism.
Class: Pathway map

## Cobalamin biosynthesis, cobyrinate a,c-diamide => cobalamin (module M00122, complete in this genome)
1) Cob(II)yrinate a,c diamide => Adenosyl cobyrinate a,c diamide. 2 ATP + 2 Cob(II)yrinate a,c diamide + [Reduced NADPH---hemoprotein reductase] <=> 2 Triphosphate + 2 Adenosyl cobyrinate a,c diamide + [Oxidized NADPH---hemoprotein reductase] (R12184, EC 2.5.1.17). Catalysed by cob(I)alamin adenosyltransferase: H9Q77_09220.
2) Adenosyl cobyrinate a,c diamide => Adenosyl cobyrinate hexaamide. Adenosyl cobyrinate a,c diamide + 4 L-Glutamine + 4 ATP + 4 H2O <=> Adenosyl cobyrinate hexaamide + 4 L-Glutamate + 4 Orthophosphate + 4 ADP (R05225, EC 6.3.5.10). Catalysed by adenosylcobyric acid synthase: H9Q77_05405.
3) Adenosyl cobyrinate hexaamide => Adenosyl cobinamide. ATP + Adenosyl cobyrinate hexaamide + (R)-1-Aminopropan-2-ol <=> ADP + Orthophosphate + Adenosyl cobinamide (R07302, EC 6.3.1.10). Catalysed by adenosylcobinamide-phosphate synthase: cobD (H9Q77_05435).
4) Adenosyl cobinamide => Adenosyl cobinamide phosphate. Adenosyl cobinamide + ATP <=> Adenosyl cobinamide phosphate + ADP (R05221, EC 2.7.1.156). Catalysed by adenosylcobinamide kinase / adenosylcobinamide-phosphate guanylyltransferase: H9Q77_05415. Alternatively: Adenosyl cobinamide + GTP <=> Adenosyl cobinamide phosphate + GDP (R06558, EC 2.7.1.156). Catalysed by adenosylcobinamide kinase / adenosylcobinamide-phosphate guanylyltransferase: H9Q77_05415.
- Alternative to steps 3-4: Adenosyl cobyrinate hexaamide => Adenosyl cobinamide phosphate. Adenosyl cobyrinate hexaamide + D-1-Aminopropan-2-ol O-phosphate + ATP <=> Adenosyl cobinamide phosphate + ADP + Orthophosphate (R06529, EC 6.3.1.10). Catalysed by adenosylcobinamide-phosphate synthase: cobD.
5) Adenosyl cobinamide phosphate => Adenosine-GDP-cobinamide. Adenosyl cobinamide phosphate + GTP <=> Adenosine-GDP-cobinamide + Diphosphate (R05222, EC 2.7.7.62). Catalysed by adenosylcobinamide kinase / adenosylcobinamide-phosphate guanylyltransferase: H9Q77_05415.
6) New starting compound: Dimethylbenzimidazole => N1-(5-Phospho-alpha-D-ribosyl)-5,6-dimethylbenzimidazole. Nicotinate D-ribonucleotide + Dimethylbenzimidazole <=> Nicotinate + N1-(5-Phospho-alpha-D-ribosyl)-5,6-dimethylbenzimidazole + H+ (R04148, EC 2.4.2.21). Catalysed by nicotinate-nucleotide--dimethylbenzimidazole phosphoribosyltransferase: cobT (H9Q77_05410).
7) N1-(5-Phospho-alpha-D-ribosyl)-5,6-dimethylbenzimidazole => alpha-Ribazole. N1-(5-Phospho-alpha-D-ribosyl)-5,6-dimethylbenzimidazole + H2O <=> alpha-Ribazole + Orthophosphate (R04594, EC 3.1.3.73). Catalysed by alpha-ribazole phosphatase: H9Q77_05430.
8) Adenosine-GDP-cobinamide + alpha-Ribazole => Cobamide coenzyme. Cobamide coenzyme + GMP <=> Adenosine-GDP-cobinamide + alpha-Ribazole (R05223, EC 2.7.8.26). Catalysed by adenosylcobinamide-GDP ribazoletransferase: H9Q77_05420.

## De novo pyrimidine biosynthesis, glutamine (+ PRPP) => UMP (module M00051, complete in this genome)
1) L-Glutamine => Carbamoyl phosphate. 2 ATP + L-Glutamine + HCO3- + H2O <=> 2 ADP + Orthophosphate + L-Glutamate + Carbamoyl phosphate (R00575, EC 6.3.5.5). Catalysed by carbamoyl-phosphate synthase large subunit: carB (H9Q77_11080); carbamoyl-phosphate synthase small subunit: H9Q77_11085.
2) Carbamoyl phosphate => N-Carbamoyl-L-aspartate. Carbamoyl phosphate + L-Aspartate <=> Orthophosphate + N-Carbamoyl-L-aspartate (R01397, EC 2.1.3.2). Catalysed by aspartate carbamoyltransferase catalytic subunit: pyrB (H9Q77_05610); aspartate carbamoyltransferase regulatory subunit: H9Q77_05605.
3) N-Carbamoyl-L-aspartate => (S)-Dihydroorotate. (S)-Dihydroorotate + H2O <=> N-Carbamoyl-L-aspartate (R01993, EC 3.5.2.3). Catalysed by dihydroorotase: H9Q77_02110.
4) (S)-Dihydroorotate => Orotate. (S)-Dihydroorotate + NAD+ <=> Orotate + H+ + NADH (R01869, EC 1.3.1.14). Catalysed by dihydroorotate dehydrogenase electron transfer subunit: H9Q77_02115; dihydroorotate dehydrogenase (NAD+) catalytic subunit: H9Q77_02120.
5) Orotate + 5-Phospho-alpha-D-ribose 1-diphosphate => Orotidine 5'-phosphate. Orotidine 5'-phosphate + Diphosphate <=> Orotate + 5-Phospho-alpha-D-ribose 1-diphosphate (R01870, EC 2.4.2.10). Catalysed by orotate phosphoribosyltransferase: pyrE (H9Q77_10680).
6) Orotidine 5'-phosphate => UMP. Orotidine 5'-phosphate <=> UMP + CO2 (R00965, EC 4.1.1.23). Catalysed by orotidine-5'-phosphate decarboxylase: pyrF (H9Q77_10905).

## C1-unit interconversion, prokaryotes (module M00140, complete in this genome)
1) Tetrahydrofolate => 5,10-Methylenetetrahydrofolate. 5,10-Methylenetetrahydrofolate + Glycine + H2O <=> Tetrahydrofolate + L-Serine (R00945, EC 2.1.2.1). Catalysed by glycine hydroxymethyltransferase: H9Q77_10440.
2) 5,10-Methylenetetrahydrofolate <=> 5,10-Methenyltetrahydrofolate. 5,10-Methylenetetrahydrofolate + NADP+ <=> 5,10-Methenyltetrahydrofolate + NADPH (R01220, EC 1.5.1.5). Catalysed by methylenetetrahydrofolate dehydrogenase (NADP+) / methenyltetrahydrofolate cyclohydrolase: folD (H9Q77_07840).
3) 5,10-Methenyltetrahydrofolate <=> 10-Formyltetrahydrofolate. 5,10-Methenyltetrahydrofolate + H2O <=> 10-Formyltetrahydrofolate + H+ (R01655, EC 3.5.4.9). Catalysed by methylenetetrahydrofolate dehydrogenase (NADP+) / methenyltetrahydrofolate cyclohydrolase: folD.
4) 10-Formyltetrahydrofolate => Tetrahydrofolate. Tetrahydrofolate + Formate + ATP <=> ADP + Orthophosphate + 10-Formyltetrahydrofolate (R00943, EC 6.3.4.3). Catalysed by formate--tetrahydrofolate ligase: H9Q77_07835.

## Cobalamin biosynthesis, anaerobic, uroporphyrinogen III => sirohydrochlorin => cobyrinate a,c-diamide (module M00924, partly present)
1) Uroporphyrinogen III => Precorrin 2. Reaction R03194. No gene is listed for this step.
2) Precorrin 2 => Sirohydrochlorin. Reaction R03947. No gene is listed for this step.
3) Sirohydrochlorin => Cobalt-sirohydrochlorin. Sirohydrochlorin + Cobalt ion <=> Cobalt-sirohydrochlorin + 2 H+ (R05807, EC 4.99.1.3). Catalysed by sirohydrochlorin cobaltochelatase: H9Q77_05380.
4) Cobalt-sirohydrochlorin => Cobalt-factor III. Reaction R05808. No gene is listed for this step.
5) Cobalt-factor III => Cobalt-precorrin 4. S-Adenosyl-L-methionine + Cobalt-factor III + Reduced acceptor <=> S-Adenosyl-L-homocysteine + Cobalt-precorrin 4 + Acceptor (R11580, EC 2.1.1.272). Catalysed by precorrin-3B C17-methyltransferase / cobalt-factor III methyltransferase: cobJ (H9Q77_05465).
6) Cobalt-precorrin 4 => Cobalt-precorrin 5A. Cobalt-precorrin 4 + S-Adenosyl-L-methionine <=> Cobalt-precorrin 5A + S-Adenosyl-L-homocysteine (R05810, EC 2.1.1.271). Catalysed by precorrin-4/cobalt-precorrin-4 C11-methyltransferase: cobM (H9Q77_05455).
7) Cobalt-precorrin 5A => Cobalt-precorrin 5B. Cobalt-precorrin 5A + H2O <=> Cobalt-precorrin 5B + Acetaldehyde (R07772, EC 3.7.1.12). Catalysed by cobalt-precorrin 5A hydrolase: H9Q77_05460.
8) Cobalt-precorrin 5B => Cobalt-precorrin 6. Cobalt-precorrin 5B + S-Adenosyl-L-methionine <=> Cobalt-precorrin 6 + S-Adenosyl-L-homocysteine (R07773, EC 2.1.1.195). Catalysed by cobalt-precorrin-5B (C1)-methyltransferase: cbiD (H9Q77_05450).
9) Cobalt-precorrin 6 => Cobalt-dihydro-precorrin 6. Reaction R05812. No gene is listed for this step.
10) Cobalt-dihydro-precorrin 6 => Cobalt-precorrin 7. Cobalt-dihydro-precorrin 6 + S-Adenosyl-L-methionine <=> Cobalt-precorrin 7 + S-Adenosyl-L-homocysteine + CO2 (R07774, EC 2.1.1.196). Catalysed by precorrin-6B C5,15-methyltransferase / cobalt-precorrin-6B C5,C15-methyltransferase: cobK (H9Q77_05470).
11) Cobalt-precorrin 7 => Cobalt-precorrin 8. Cobalt-precorrin 7 + S-Adenosyl-L-methionine <=> Cobalt-precorrin 8 + S-Adenosyl-L-homocysteine (R07775, EC 2.1.1.289). Catalysed by precorrin-6B C5,15-methyltransferase / cobalt-precorrin-6B C5,C15-methyltransferase: cobK.
12) Cobalt-precorrin 8 <=> Cobyrinate (R05814, EC 5.4.99.60). Catalysed by precorrin-8X/cobalt-precorrin-8 methylmutase: H9Q77_05445.
13) Cobyrinate => Cob(II)yrinate a,c diamide. Cobyrinate + 2 L-Glutamine + 2 ATP + 2 H2O <=> Cob(II)yrinate a,c diamide + 2 L-Glutamate + 2 ADP + 2 Orthophosphate (R05815, EC 6.3.5.11). Catalysed by cobyrinic acid a,c-diamide synthase: H9Q77_05475.

## Pimeloyl-ACP biosynthesis, BioC-BioH pathway, malonyl-ACP => pimeloyl-ACP (module M00572, partly present)
1) Malonyl-[acyl-carrier protein] => Malonyl-[acp] methyl ester. Reaction R09543. No gene is listed for this step.
2) Malonyl-[acp] methyl ester => 3-Ketoglutaryl-[acp] methyl ester. Malonyl-[acp] methyl ester + Malonyl-[acyl-carrier protein] <=> 3-Ketoglutaryl-[acp] methyl ester + CO2 + Acyl-carrier protein (R10115, EC 2.3.1.179). Catalysed by 3-oxoacyl-[acyl-carrier-protein] synthase II: fabF (H9Q77_15030).
3) 3-Ketoglutaryl-[acp] methyl ester => 3-Hydroxyglutaryl-[acp] methyl ester. 3-Ketoglutaryl-[acp] methyl ester + NADPH + H+ <=> 3-Hydroxyglutaryl-[acp] methyl ester + NADP+ (R10116, EC 1.1.1.100). Catalysed by 3-oxoacyl-[acyl-carrier protein] reductase: H9Q77_11655, fabG (H9Q77_15035).
4) 3-Hydroxyglutaryl-[acp] methyl ester => Enoylglutaryl-[acp] methyl ester. 3-Hydroxyglutaryl-[acp] methyl ester <=> Enoylglutaryl-[acp] methyl ester + H2O (R10117, EC 4.2.1.59). Catalysed by 3-hydroxyacyl-[acyl-carrier-protein] dehydratase: fabZ (H9Q77_15025).
5) Enoylglutaryl-[acp] methyl ester => Glutaryl-[acp] methyl ester. Reaction R10118. No gene is listed for this step.
6) Glutaryl-[acp] methyl ester => 3-Ketopimeloyl-[acp] methyl ester. Glutaryl-[acp] methyl ester + Malonyl-[acyl-carrier protein] <=> 3-Ketopimeloyl-[acp] methyl ester + CO2 + Acyl-carrier protein (R10119, EC 2.3.1.179). Catalysed by 3-oxoacyl-[acyl-carrier-protein] synthase II: fabF.
7) 3-Ketopimeloyl-[acp] methyl ester => 3-Hydroxypimeloyl-[acp] methyl ester. 3-Ketopimeloyl-[acp] methyl ester + NADPH + H+ <=> 3-Hydroxypimeloyl-[acp] methyl ester + NADP+ (R10120, EC 1.1.1.100). Catalysed by 3-oxoacyl-[acyl-carrier protein] reductase: H9Q77_11655, fabG.
8) 3-Hydroxypimeloyl-[acp] methyl ester => Enoylpimeloyl-[acp] methyl ester. 3-Hydroxypimeloyl-[acp] methyl ester <=> Enoylpimeloyl-[acp] methyl ester + H2O (R10121, EC 4.2.1.59). Catalysed by 3-hydroxyacyl-[acyl-carrier-protein] dehydratase: fabZ.
9) Enoylpimeloyl-[acp] methyl ester => Pimeloyl-[acyl-carrier protein] methyl ester. Reaction R10122. No gene is listed for this step.
10) Pimeloyl-[acyl-carrier protein] methyl ester => Pimeloyl-[acyl-carrier protein]. Reaction R09725. No gene is listed for this step.

## Adenine ribonucleotide biosynthesis, IMP => ADP,ATP (module M00049, partly present)
1) IMP => N6-(1,2-Dicarboxyethyl)-AMP. GTP + IMP + L-Aspartate <=> GDP + Orthophosphate + N6-(1,2-Dicarboxyethyl)-AMP (R01135, EC 6.3.4.4). Catalysed by adenylosuccinate synthase: H9Q77_09935.
2) N6-(1,2-Dicarboxyethyl)-AMP => AMP. N6-(1,2-Dicarboxyethyl)-AMP <=> Fumarate + AMP (R01083, EC 4.3.2.2). Catalysed by adenylosuccinate lyase: H9Q77_09945.
3) AMP => ADP. ATP + AMP <=> 2 ADP (R00127, EC 2.7.4.3). Catalysed by adenylate kinase: H9Q77_11880.
4) ADP => ATP. Reaction R00331. No gene is listed for this step.

## Pyrimidine ribonucleotide biosynthesis, UMP => UDP/UTP,CDP/CTP (module M00052, partly present)
1) UMP <=> UDP. ATP + UMP <=> ADP + UDP (R00158, EC 2.7.4.22). Catalysed by uridylate kinase: pyrH (H9Q77_05150).
2) UDP <=> UTP. Reaction R00156. No gene is listed for this step.
3) UTP => CTP. ATP + UTP + Ammonia <=> ADP + Orthophosphate + CTP (R00571, EC 6.3.4.2). Catalysed by CTP synthase: H9Q77_15305. Alternatively: ATP + UTP + L-Glutamine + H2O <=> ADP + Orthophosphate + CTP + L-Glutamate (R00573, EC 6.3.4.2). Catalysed by CTP synthase: H9Q77_15305.
4) CTP <=> CDP. Reaction R00570. No gene is listed for this step.

## Coenzyme A biosynthesis, pantothenate => CoA (module M00120, partly present)
1) Pantothenate => D-4'-Phosphopantothenate. ATP + Pantothenate <=> ADP + D-4'-Phosphopantothenate (R03018, EC 2.7.1.33). Catalysed by type III pantothenate kinase: H9Q77_02410; type II pantothenate kinase: coaW (H9Q77_10615).
2) D-4'-Phosphopantothenate => (R)-4'-Phosphopantothenoyl-L-cysteine. Reaction R04230 or R04231. No gene is listed for this step.
3) (R)-4'-Phosphopantothenoyl-L-cysteine => Pantetheine 4'-phosphate. Reaction R03269. No gene is listed for this step.
4) Pantetheine 4'-phosphate => Dephospho-CoA. ATP + Pantetheine 4'-phosphate <=> Diphosphate + Dephospho-CoA (R03035, EC 2.7.7.3). Catalysed by pantetheine-phosphate adenylyltransferase: coaD (H9Q77_08130).
5) Dephospho-CoA => CoA. ATP + Dephospho-CoA <=> ADP + CoA (R00130, EC 2.7.1.24). Catalysed by dephospho-CoA kinase: H9Q77_07020.

## Further reactions
- Precorrin 3B => Precorrin 4. S-Adenosyl-L-methionine + Precorrin 3B <=> S-Adenosyl-L-homocysteine + Precorrin 4 (R05180, EC 2.1.1.131). Catalysed by precorrin-3B C17-methyltransferase / cobalt-factor III methyltransferase: cobJ.
- Precorrin 4 => Precorrin 5. S-Adenosyl-L-methionine + Precorrin 4 <=> S-Adenosyl-L-homocysteine + Precorrin 5 (R05181, EC 2.1.1.133). Catalysed by precorrin-4/cobalt-precorrin-4 C11-methyltransferase: cobM.
- Precorrin 6Y => Precorrin 8X. 2 S-Adenosyl-L-methionine + Precorrin 6Y <=> 2 S-Adenosyl-L-homocysteine + Precorrin 8X + CO2 (R05149, EC 2.1.1.132). Catalysed by precorrin-6B C5,15-methyltransferase / cobalt-precorrin-6B C5,C15-methyltransferase: cobK.
- Precorrin 8X <=> Hydrogenobyrinate (R05177, EC 5.4.99.61). Catalysed by precorrin-8X/cobalt-precorrin-8 methylmutase: H9Q77_05445.
- Hydrogenobyrinate => Hydrogenobyrinate a,c diamide. Hydrogenobyrinate + 2 L-Glutamine + 2 ATP + 2 H2O <=> Hydrogenobyrinate a,c diamide + 2 Orthophosphate + 2 L-Glutamate + 2 ADP (R05224, EC 6.3.5.9). Catalysed by cobyrinic acid a,c-diamide synthase: H9Q77_05475.
- L-Glutamate => L-Glutamyl-tRNA(Glu). tRNA(Glu) + L-Glutamate + ATP <=> L-Glutamyl-tRNA(Glu) + Diphosphate + AMP (R05578, EC 6.1.1.17). Catalysed by glutamyl-tRNA synthetase: H9Q77_07355.
- Riboflavin => FMN. ATP + Riboflavin <=> ADP + FMN (R00549, EC 2.7.1.26). Catalysed by riboflavin kinase / FMN adenylyltransferase: H9Q77_10935.
- FMN => FAD. ATP + FMN <=> Diphosphate + FAD (R00161, EC 2.7.7.2). Catalysed by riboflavin kinase / FMN adenylyltransferase: H9Q77_10935.
- Adenylyl-[sulfur-carrier protein] => Thiocarboxy-[sulfur-carrier protein]. [Enzyme]-S-sulfanylcysteine + Adenylyl-[sulfur-carrier protein] + Reduced acceptor <=> AMP + Thiocarboxy-[sulfur-carrier protein] + [Enzyme]-cysteine + Acceptor (R07461, EC 2.8.1.4). Catalysed by tRNA uracil 4-sulfurtransferase: thiI (H9Q77_01355).
- 4-Amino-2-methyl-5-(phosphooxymethyl)pyrimidine => 4-Amino-5-hydroxymethyl-2-methylpyrimidine diphosphate. ATP + 4-Amino-2-methyl-5-(phosphooxymethyl)pyrimidine <=> ADP + 4-Amino-5-hydroxymethyl-2-methylpyrimidine diphosphate (R04509, EC 2.7.4.7). Catalysed by hydroxymethylpyrimidine/phosphomethylpyrimidine kinase: thiD (H9Q77_12705).
- 4-Amino-5-hydroxymethyl-2-methylpyrimidine diphosphate + 2-(2-Carboxy-4-methylthiazol-5-yl)ethyl phosphate => Thiamin monophosphate. 4-Amino-5-hydroxymethyl-2-methylpyrimidine diphosphate + 2-(2-Carboxy-4-methylthiazol-5-yl)ethyl phosphate <=> Thiamin monophosphate + Diphosphate + CO2 (R10712, EC 2.5.1.3). Catalysed by thiamine-phosphate pyrophosphorylase: H9Q77_12710.
- Nicotinate D-ribonucleotide => Deamino-NAD+. ATP + Nicotinate D-ribonucleotide <=> Diphosphate + Deamino-NAD+ (R03005, EC 2.7.7.18). Catalysed by nicotinate-nucleotide adenylyltransferase: H9Q77_08345.
- Deamino-NAD+ => NAD+. ATP + Deamino-NAD+ + L-Glutamine + H2O <=> AMP + Diphosphate + NAD+ + L-Glutamate (R00257, EC 6.3.5.1). Catalysed by NAD+ synthase (glutamine-hydrolysing): H9Q77_13000.
- D-Fructose 6-phosphate => D-Mannose 6-phosphate. D-Mannose 6-phosphate <=> D-Fructose 6-phosphate (R00772, EC 5.3.1.8). Catalysed by mannose-6-phosphate isomerase: manA (H9Q77_01930), manA (H9Q77_01955).
- 7,8-Dihydroneopterin => 6-(Hydroxymethyl)-7,8-dihydropterin. 7,8-Dihydroneopterin <=> Glycolaldehyde + 6-(Hydroxymethyl)-7,8-dihydropterin (R03504, EC 4.1.2.25). Catalysed by dihydroneopterin aldolase / 2-amino-4-hydroxy-6-hydroxymethyldihydropteridine diphosphokinase: folK (H9Q77_05655).
- 6-(Hydroxymethyl)-7,8-dihydropterin => Dihydropteroate. 6-(Hydroxymethyl)-7,8-dihydropterin + 4-Aminobenzoate <=> Dihydropteroate + H2O (R03066, EC 2.5.1.15). Catalysed by dihydropteroate synthase: folP (H9Q77_05650).
- 6-Hydroxymethyl-7,8-dihydropterin diphosphate => Dihydropteroate. 6-Hydroxymethyl-7,8-dihydropterin diphosphate + 4-Aminobenzoate <=> Diphosphate + Dihydropteroate (R03067, EC 2.5.1.15). Catalysed by dihydropteroate synthase: folP.
- Dihydropteroate => Dihydrofolate. ATP + Dihydropteroate + L-Glutamate <=> ADP + Orthophosphate + Dihydrofolate (R02237, EC 6.3.2.12, 6.3.2.17). Catalysed by dihydrofolate synthase / folylpolyglutamate synthase: H9Q77_00150, H9Q77_03905, H9Q77_05635.
- Dihydrofolate <=> Tetrahydrofolate. Tetrahydrofolate + NAD+ <=> Dihydrofolate + NADH + H+ (R00936, EC 1.5.1.3). Catalysed by dihydrofolate reductase: H9Q77_10135.
- Dihydrofolate <=> Tetrahydrofolate. Tetrahydrofolate + NADP+ <=> Dihydrofolate + NADPH + H+ (R00939, EC 1.5.1.3). Catalysed by dihydrofolate reductase: H9Q77_10135.
- UDP-glucose => UDP-glucuronate. UDP-glucose + H2O + 2 NAD+ <=> UDP-glucuronate + 2 NADH + 2 H+ (R00286, EC 1.1.1.22). Catalysed by UDPglucose 6-dehydrogenase: H9Q77_13995.
- 2-Oxo-3-hydroxy-4-phosphobutanoate <=> O-Phospho-4-hydroxy-L-threonine. O-Phospho-4-hydroxy-L-threonine + 2-Oxoglutarate <=> 2-Oxo-3-hydroxy-4-phosphobutanoate + L-Glutamate (R05085, EC 2.6.1.52). Catalysed by phosphoserine aminotransferase: H9Q77_07120, serC (H9Q77_09305).
- 2-Dehydropantoate => (R)-Pantoate. (R)-Pantoate + NADP+ <=> 2-Dehydropantoate + NADPH + H+ (R02472, EC 1.1.1.169). Catalysed by 2-dehydropantoate 2-reductase: H9Q77_01040.
- Thiamine => Thiamin diphosphate. ATP + Thiamine <=> AMP + Thiamin diphosphate (R00619, EC 2.7.6.2). Catalysed by thiamine pyrophosphokinase: H9Q77_09255.
- L-Valine <=> 3-Methyl-2-oxobutanoic acid. L-Valine + 2-Oxoglutarate <=> 3-Methyl-2-oxobutanoic acid + L-Glutamate (R01214, EC 2.6.1.42). Catalysed by branched-chain amino acid aminotransferase: H9Q77_10125.
- GTP => (8S)-3',8-Cyclo-7,8-dihydroguanosine 5'-triphosphate. GTP + S-Adenosyl-L-methionine + Reduced acceptor <=> (8S)-3',8-Cyclo-7,8-dihydroguanosine 5'-triphosphate + 5'-Deoxyadenosine + L-Methionine + Acceptor (R09394, EC 4.1.99.22). Catalysed by GTP 3',8-cyclase: moaA (H9Q77_10080).
- (8S)-3',8-Cyclo-7,8-dihydroguanosine 5'-triphosphate => Precursor Z. (8S)-3',8-Cyclo-7,8-dihydroguanosine 5'-triphosphate + H2O <=> Precursor Z + Diphosphate (R11372, EC 4.6.1.17). Catalysed by cyclic pyranopterin monophosphate synthase: moaC (H9Q77_10100).
- Adenylated molybdopterin => Molybdoenzyme molybdenum cofactor. Adenylated molybdopterin + Molybdate <=> Molybdoenzyme molybdenum cofactor + AMP + H2O (R09735, EC 2.10.1.1). Catalysed by molybdopterin molybdotransferase: H9Q77_10115.
- GTP => 7,8-Dihydroneopterin 3'-triphosphate. GTP + H2O <=> 7,8-Dihydroneopterin 3'-triphosphate + Formate (R00424, EC 3.5.4.16). Catalysed by GTP cyclohydrolase IA: folE (H9Q77_05640).
- 4-Methyl-5-(2-phosphooxyethyl)thiazole + 4-Amino-5-hydroxymethyl-2-methylpyrimidine diphosphate => Thiamin monophosphate. 4-Amino-5-hydroxymethyl-2-methylpyrimidine diphosphate + 4-Methyl-5-(2-phosphooxyethyl)thiazole <=> Diphosphate + Thiamin monophosphate (R03223, EC 2.5.1.3). Catalysed by thiamine-phosphate pyrophosphorylase: H9Q77_12710.
- NAD+ => NADP+. ATP + NAD+ <=> ADP + NADP+ (R00104, EC 2.7.1.23). Catalysed by NAD+ kinase: H9Q77_06695.
- Dihydrofolate <=> Folate. Dihydrofolate + NAD+ <=> Folate + NADH + H+ (R02235, EC 1.5.1.3). Catalysed by dihydrofolate reductase: H9Q77_10135.
- Folate => Tetrahydrofolate. Tetrahydrofolate + 2 NAD+ <=> Folate + 2 NADH + 2 H+ (R00937, EC 1.5.1.3). Catalysed by dihydrofolate reductase: H9Q77_10135.
- Tetrahydrofolate <=> THF-L-glutamate. ATP + Tetrahydrofolate + L-Glutamate <=> ADP + Orthophosphate + THF-L-glutamate (R00942, EC 6.3.2.17). Catalysed by dihydrofolate synthase / folylpolyglutamate synthase: H9Q77_00150, H9Q77_03905, H9Q77_05635.
- Folate => Tetrahydrofolate. Tetrahydrofolate + 2 NADP+ <=> Folate + 2 NADPH + 2 H+ (R00940, EC 1.5.1.3). Catalysed by dihydrofolate reductase: H9Q77_10135.
- Dihydrofolate <=> Folate. Dihydrofolate + NADP+ <=> Folate + NADPH + H+ (R02236, EC 1.5.1.3). Catalysed by dihydrofolate reductase: H9Q77_10135.
- Thiamine => 5-(2-Hydroxyethyl)-4-methylthiazole + 4-Amino-5-hydroxymethyl-2-methylpyrimidine. Thiamine + H2O <=> 4-Amino-5-hydroxymethyl-2-methylpyrimidine + 5-(2-Hydroxyethyl)-4-methylthiazole + H+ (R02133, EC 3.5.99.2). Catalysed by thiaminase (transcriptional activator TenA): H9Q77_12700.
- 4-Amino-5-hydroxymethyl-2-methylpyrimidine => 4-Amino-2-methyl-5-(phosphooxymethyl)pyrimidine. ATP + 4-Amino-5-hydroxymethyl-2-methylpyrimidine <=> ADP + 4-Amino-2-methyl-5-(phosphooxymethyl)pyrimidine (R03471, EC 2.7.1.49). Catalysed by hydroxymethylpyrimidine/phosphomethylpyrimidine kinase: thiD.
- Pyridoxal <=> Pyridoxal phosphate. ATP + Pyridoxal <=> ADP + Pyridoxal phosphate (R00174, EC 2.7.1.35). Catalysed by pyridoxine kinase: H9Q77_01965, H9Q77_03890.
- L-Methionine => S-Adenosyl-L-methionine. Orthophosphate + Diphosphate + S-Adenosyl-L-methionine <=> ATP + L-Methionine + H2O (R00177, EC 2.5.1.6). Catalysed by S-adenosylmethionine synthetase: H9Q77_02335.
- Nicotinate => Nicotinate D-ribonucleotide. Nicotinate D-ribonucleotide + Diphosphate + ADP + Orthophosphate <=> Nicotinate + 5-Phospho-alpha-D-ribose 1-diphosphate + ATP + H2O + H+ (R01724, EC 6.3.4.21). Catalysed by nicotinate phosphoribosyltransferase: pncB (H9Q77_11570).
- Cob(I)alamin => Cobamide coenzyme. ATP + Cob(I)alamin <=> Triphosphate + Cobamide coenzyme (R01492, EC 2.5.1.17). Catalysed by cob(I)alamin adenosyltransferase: H9Q77_09220.
- Pyridoxine <=> Pyridoxine phosphate. ATP + Pyridoxine <=> ADP + Pyridoxine phosphate (R01909, EC 2.7.1.35). Catalysed by pyridoxine kinase: H9Q77_01965, H9Q77_03890.
- L-Cysteine => [Enzyme]-S-sulfanylcysteine. [Enzyme]-cysteine + L-Cysteine <=> [Enzyme]-S-sulfanylcysteine + L-Alanine (R07460, EC 2.8.1.7). Catalysed by cysteine desulfurase: H9Q77_01350, nifS (H9Q77_09710).
- 7,8-Dihydrobiopterin => Tetrahydrobiopterin. Tetrahydrobiopterin + NADP+ <=> 7,8-Dihydrobiopterin + NADPH + H+ (R11765, EC 1.5.1.3). Catalysed by dihydrofolate reductase: H9Q77_10135.
- THF-polyglutamate <=> THF-polyglutamate. ATP + THF-polyglutamate(n) + L-Glutamate <=> ADP + Orthophosphate + THF-polyglutamate(n+1) (R04241, EC 6.3.2.17). Catalysed by dihydrofolate synthase / folylpolyglutamate synthase: H9Q77_00150, H9Q77_03905, H9Q77_05635.

## Modules complete in this genome
- De novo pyrimidine biosynthesis, glutamine (+ PRPP) => UMP (M00051)
- C1-unit interconversion, prokaryotes (M00140)
- Cobalamin biosynthesis, cobyrinate a,c-diamide => cobalamin (M00122)
